Lahtvee2016 - Automatically generated model for S. cerevisiae - temp36_2 (BioModels MODEL1511100026): One carbon pool by folate
Organism: Saccharomyces cerevisiae
4 reactions.

reaction | equation | compartment | EC | gene rule | PMID
Methylenetetrahydrofolate dehydrogenase | 5,10-methylenetetrahydrofolate + NADP(+) <=> 5,10-methenyltetrahydrofolate + NADPH | cytosol | 1.5.1.5 | - | -
Methenyltetrahydrofolate cyclohydrolase | 5,10-methenyltetrahydrofolate + H2O <=> 10-formyltetrahydrofolate | cytosol | 3.5.4.9 | - | -
Formyltetrahydrofolate synthetase | ATP + tetrahydrofolate + formate => ADP + 10-formyltetrahydrofolate + phosphate | cytosol | 6.3.4.3 | - | -
Methylenetetrahydrofolate dehydrogenase [NAD+] | 5,10-methylenetetrahydrofolate + NAD(+) => 5,10-methenyltetrahydrofolate + NADH | cytosol | 1.5.1.15 | - | -